Pentose phosphate pathway - Clostridium felsineum DSM 793
KEGG pathway caun00030
Organism: Clostridium felsineum DSM 793 (Prokaryotes > Bacteria > Clostridia > Clostridium)
The steps and any description are KEGG's general ones. This genome's genes are matched to them by orthology.
Class: Metabolism > Carbohydrate metabolism

[Pentose phosphate pathway, non-oxidative phase, fructose-6P => ribose-5P (module M00007, complete in this genome)]
1. D-Fructose 6-phosphate + D-Glyceraldehyde 3-phosphate <=> D-Erythrose 4-phosphate + D-Xylulose 5-phosphate (R01067, EC 2.2.1.1). Catalysed by transketolase: aptB_1 (CLAUR_007260), aptA_1 (CLAUR_007270), tkt_1 (CLAUR_010790), tkt_2 (CLAUR_014160), aptB_2 (CLAUR_022780), aptA_2 (CLAUR_022790).
2. D-Erythrose 4-phosphate + D-Fructose 6-phosphate <=> Sedoheptulose 7-phosphate + D-Glyceraldehyde 3-phosphate. Sedoheptulose 7-phosphate + D-Glyceraldehyde 3-phosphate <=> D-Erythrose 4-phosphate + D-Fructose 6-phosphate (R08575, EC 2.2.1.2). Catalysed by transaldolase: tal_1 (CLAUR_007240), tal_2 (CLAUR_010800), tal_3 (CLAUR_022770), tal_4 (CLAUR_043090).
3. Sedoheptulose 7-phosphate + D-Glyceraldehyde 3-phosphate <=> D-Ribose 5-phosphate + D-Xylulose 5-phosphate (R01641, EC 2.2.1.1). Catalysed by transketolase: aptB_1, aptA_1, tkt_1, tkt_2, aptB_2, aptA_2.
4. D-Xylulose 5-phosphate <=> D-Ribulose 5-phosphate. D-Ribulose 5-phosphate <=> D-Xylulose 5-phosphate (R01529, EC 5.1.3.1). Catalysed by ribulose-phosphate 3-epimerase: rpe_1 (CLAUR_007940), rpe_2 (CLAUR_022720).
5. D-Ribulose 5-phosphate <=> D-Ribose 5-phosphate. D-Ribose 5-phosphate <=> D-Ribulose 5-phosphate (R01056, EC 5.3.1.6). Catalysed by ribose 5-phosphate isomerase A: rpiA (CLAUR_016450); ribose 5-phosphate isomerase B: ywlF (CLAUR_016650), rpiB (CLAUR_037950).

[Formaldehyde assimilation, ribulose monophosphate pathway (module M00345, complete in this genome)]
1. D-Ribulose 5-phosphate + Formaldehyde <=> D-arabino-Hex-3-ulose 6-phosphate (R05338, EC 4.1.2.43). Catalysed by 3-hexulose-6-phosphate synthase: hxlA (CLAUR_022850).
2. D-arabino-Hex-3-ulose 6-phosphate <=> D-Fructose 6-phosphate (R05339, EC 5.3.1.27). Catalysed by 6-phospho-3-hexuloisomerase: hxlB (CLAUR_022840).
3. D-Fructose 6-phosphate => D-Fructose 1,6-bisphosphate. ATP + D-Fructose 6-phosphate <=> ADP + D-Fructose 1,6-bisphosphate (R00756, EC 2.7.1.11). Catalysed by 6-phosphofructokinase 1: pfkA (CLAUR_020940).
4. D-Fructose 1,6-bisphosphate <=> D-Glyceraldehyde 3-phosphate. D-Fructose 1,6-bisphosphate <=> Glycerone phosphate + D-Glyceraldehyde 3-phosphate (R01068, EC 4.1.2.13). Catalysed by fructose-bisphosphate aldolase, class I: fda (CLAUR_047470); fructose-bisphosphate aldolase, class II: fba (CLAUR_015260).

[Pentose phosphate pathway (Pentose phosphate cycle) (module M00004, partly present)]
1. beta-D-Glucose 6-phosphate => D-Glucono-1,5-lactone 6-phosphate. Reaction R02736 or R10907. No gene is listed for this step.
2. D-Glucono-1,5-lactone 6-phosphate => 6-Phospho-D-gluconate. Reaction R02035. No gene is listed for this step.
3. 6-Phospho-D-gluconate => D-Ribulose 5-phosphate. Reaction R01528 or R10221. No gene is listed for this step.
4. D-Ribulose 5-phosphate <=> D-Xylulose 5-phosphate. Reaction R01529 (rpe_1, rpe_2), as in step 4 of module M00007.
5. From the product of step 3: D-Ribulose 5-phosphate <=> D-Ribose 5-phosphate. Reaction R01056 (rpiA, ywlF, rpiB), as in step 5 of module M00007.
6. D-Ribose 5-phosphate + D-Xylulose 5-phosphate <=> Sedoheptulose 7-phosphate + D-Glyceraldehyde 3-phosphate. Reaction R01641 (aptB_1, aptA_1, tkt_1, tkt_2, aptB_2, aptA_2), as in step 3 of module M00007.
7. Sedoheptulose 7-phosphate + D-Glyceraldehyde 3-phosphate <=> D-Erythrose 4-phosphate + D-Fructose 6-phosphate. Reaction R08575 (tal_1, tal_2, tal_3, tal_4), as in step 2 of module M00007.
8. D-Erythrose 4-phosphate + D-Xylulose 5-phosphate <=> D-Fructose 6-phosphate + D-Glyceraldehyde 3-phosphate. Reaction R01067 (aptB_1, aptA_1, tkt_1, tkt_2, aptB_2, aptA_2), as in step 1 of module M00007.
9. D-Fructose 6-phosphate <=> alpha-D-Glucose 6-phosphate. alpha-D-Glucose 6-phosphate <=> D-Fructose 6-phosphate (R13199, EC 5.3.1.9). Catalysed by glucose-6-phosphate isomerase: pgi (CLAUR_041350).
10. alpha-D-Glucose 6-phosphate <=> beta-D-Glucose 6-phosphate (R02739, EC 5.3.1.9). Catalysed by glucose-6-phosphate isomerase: pgi.

[Further reactions]
  2-Dehydro-3-deoxy-6-phospho-D-gluconate <=> D-Glyceraldehyde 3-phosphate + Pyruvate (R05605, EC 4.1.2.14). Catalysed by 2-dehydro-3-deoxyphosphogluconate aldolase / (4S)-4-hydroxy-2-oxoglutarate aldolase: kdgA (CLAUR_032730).
  D-Ribose 5-phosphate <=> 5-Phospho-alpha-D-ribose 1-diphosphate. ATP + D-Ribose 5-phosphate <=> AMP + 5-Phospho-alpha-D-ribose 1-diphosphate (R01049, EC 2.7.6.1). Catalysed by ribose-phosphate pyrophosphokinase: prs_1 (CLAUR_015320), prs_2 (CLAUR_034190).
  2-Dehydro-3-deoxy-D-gluconate => 2-Dehydro-3-deoxy-6-phospho-D-gluconate. ATP + 2-Dehydro-3-deoxy-D-gluconate <=> ADP + 2-Dehydro-3-deoxy-6-phospho-D-gluconate (R01541, EC 2.7.1.45). Catalysed by 2-dehydro-3-deoxygluconokinase: kdgK_1 (CLAUR_022860), kdgK_2 (CLAUR_041300).
  D-Xylulose 5-phosphate => D-Glyceraldehyde 3-phosphate. D-Xylulose 5-phosphate + Orthophosphate <=> Acetyl phosphate + D-Glyceraldehyde 3-phosphate + H2O (R01621, EC 4.1.2.9). Catalysed by xylulose-5-phosphate/fructose-6-phosphate phosphoketolase: xpkA (CLAUR_010850).
  D-Glyceraldehyde 3-phosphate => 3-Phospho-D-glycerate. D-Glyceraldehyde 3-phosphate + NADP+ + H2O <=> 3-Phospho-D-glycerate + NADPH + H+ (R01058, EC 1.2.1.9). Catalysed by glyceraldehyde-3-phosphate dehydrogenase (NADP+): gapN (CLAUR_029230).
  D-Fructose 1,6-bisphosphate => D-Fructose 6-phosphate. D-Fructose 1,6-bisphosphate + H2O <=> D-Fructose 6-phosphate + Orthophosphate (R00762, EC 3.1.3.11). Catalysed by fructose-1,6-bisphosphatase II: glpX (CLAUR_012110); fructose-1,6-bisphosphatase III: fbp (CLAUR_004260).
  alpha-D-Glucose 6-phosphate <=> beta-D-Fructose 6-phosphate (R02740, EC 5.3.1.9). Catalysed by glucose-6-phosphate isomerase: pgi.
  alpha-D-Ribose 1-phosphate <=> D-Ribose 5-phosphate (R01057, EC 5.4.2.2, 5.4.2.7). Catalysed by phosphoglucomutase: pgcA (CLAUR_001230); phosphopentomutase: deoB (CLAUR_004080).
  2-Deoxy-D-ribose 1-phosphate <=> 2-Deoxy-D-ribose 5-phosphate (R02749, EC 5.4.2.7). Catalysed by phosphopentomutase: deoB.
  2-Deoxy-D-ribose 5-phosphate <=> D-Glyceraldehyde 3-phosphate. 2-Deoxy-D-ribose 5-phosphate <=> D-Glyceraldehyde 3-phosphate + Acetaldehyde (R01066, EC 4.1.2.4). Catalysed by deoxyribose-phosphate aldolase: deoC (CLAUR_004060).

[Modules complete in this genome]
  Glucuronate degradation, glucuronate => pyruvate + glyceraldehyde-3P (M00061)
  Formaldehyde assimilation, ribulose monophosphate pathway (M00345)
  PRPP biosynthesis, ribose-5P => PRPP (M00005)
  Pentose phosphate pathway, non-oxidative phase, fructose-6P => ribose-5P (M00007)
  Galacturonate degradation, bacteria, galacturonate => pyruvate + glyceraldehyde-3P (M00631)
  Pentose phosphate pathway, archaea, fructose-6P => ribose-5P (M00580)
